Cardiolipin Biosynthesis CL(15:0/15:0/18:0/22:1(11Z)) (PW011455)

Organism: Saccharomyces cerevisiae S288C
Source: YMDB

Reactions of these enzymes among the pathway's metabolites
1. PA(15:0/15:0) + Hydrogen Ion + Cytidine triphosphate => Pyrophosphate + CDP-DG(15:0/15:0); enzyme: Phosphatidate cytidylyltransferase (CDS1), Phosphatidate cytidylyltransferase, mitochondrial (TAM41)
2. CDP-DG(15:0/15:0) + Glycerol 3-phosphate => PGP(15:0/15:0) + Hydrogen Ion + Cytidine monophosphate; enzyme: CDP-diacylglycerol--glycerol-3-phosphate 3-phosphatidyltransferase (PGS1)
3. PGP(15:0/15:0) + Water => Phosphate + PG(15:0/15:0); enzyme: Phosphatidylglycerophosphatase GEP4, mitochondrial (GEP4)
4. PG(15:0/15:0) + CDP-DG(16:0/16:0) => Cytidine monophosphate + Hydrogen Ion + CL(15:0/15:0/18:0/22:1(11Z)); enzyme: Cardiolipin synthase (CRD1)
5. CL(15:0/15:0/18:0/22:1(11Z)) => 1-MLCL(0:0/15:0/15:0/18:0); enzyme: Cld1p (N1P9W4)
6. 2-MLCL(15:0/15:0/18:0/0:0) => CL(15:0/15:0/18:0/22:1(11Z)); enzyme: Taz1p (N1NWI7)

Proteins
Probable 1-acyl-sn-glycerol-3-phosphate acyltransferase (SLC1, YDL052C, P33333); Glycerol-3-phosphate O-acyltransferase 1 (GPT1, YBL011W, P32784); Glycerol-3-phosphate O-acyltransferase 2 (GPT2, YKR067W, P36148); Lysophospholipid acyltransferase (ALE1, YOR175C, Q08548); CDP-diacylglycerol--glycerol-3-phosphate 3-phosphatidyltransferase (PGS1, YCL004W, P25578); Phosphatidate cytidylyltransferase (CDS1, YBR029C, P38221); Cardiolipin synthase (CRD1, YDL142C, Q07560); Lipase 5 (TGL5, YOR081C, Q12043); Lipase 4 (TGL4, YKR089C, P36165); Phosphatidylglycerophosphatase GEP4, mitochondrial (GEP4, YHR100C, P38812); Taz1p (N1NWI7); Cld1p (N1P9W4); Mitochondrial distribution and morphology protein 35 (MDM35, YKL053C-A, O60200); Mitochondrial distribution and morphology protein 10 (MDM10, YAL010C, P18409); Maintenance of mitochondrial morphology protein 1 (MMM1, YLL006W, P41800); Mitochondrial distribution and morphology protein 34 (MDM34, YGL219C, P53083); Phosphatidate cytidylyltransferase, mitochondrial (TAM41, YGR046W, P53230); Protein UPS1, mitochondrial (UPS1, YLR193C, Q05776); Lysophosphatidic acid:oleoyl-CoA acyltransferase 1 (LOA1, YPR139C, Q06508); Mitochondrial distribution and morphology protein 12 (MDM12, YOL009C, Q92328)

Metabolites
Coenzyme A; Glycerol 3-phosphate; Pyrophosphate; LPA(16:0/0:0); Cytidine triphosphate; Palmityl-CoA; Dihydroxyacetone phosphate; Cytidine monophosphate; NADPH; NADP; hexadec-2-enoyl-CoA; palmitoyl-CoA; hydron; water; phosphate; PA(16:0/16:1(9Z)); CL(15:0/15:0/18:0/22:1(11Z)); 1-MLCL(0:0/15:0/15:0/18:0); 2-MLCL(15:0/15:0/18:0/0:0); CDP-DG(15:0/15:0); CDP-DG(16:0/16:0); PA(15:0/15:0); PGP(15:0/15:0); PG(15:0/15:0); Glycerone phosphate